Heme and Siroheme Biosynthesis in Shewanella oneidensis
Subsystem of Shewanella_oneidensis_MR-1_SEED_model (yw595/SEED), a genome-scale metabolic model of Shewanella oneidensis. It holds 13 reactions and 13 genes.

1. S-Adenosyl-L-methionine:uroporphyrin-III C-methyltransferase, EC 4.99.1.4
   2 H+ + Siroheme <=> Sirohydrochlorin + Fe2+  (cytosol)
   Genes: peg.2828

2. S-Adenosyl-L-methionine:uroporphyrin-III C-methyltransferase, EC 1.3.1.76
   NAD + Precorrin 2 <=> NADH + H+ + Sirohydrochlorin  (cytosol)
   Genes: (peg.2828) or (peg.3389)

3. Protoporphyrin ferro-lyase, EC 4.99.1.1
   Protoporphyrin + Fe2+ <=> Heme + 2 H+  (cytosol)
   Genes: (peg.1840) or (peg.3054)

4. L-glutamate-semialdehyde: NADP+, EC 1.2.1.70
   NADPH + H+ + L-Glutamyl-tRNA-Glu <=> NADP + L-Glutamate1-semialdehyde + tRNA-Glu  (cytosol)
   Genes: peg.3483

5. (S)-4-Amino-5-oxopentanoate 4,5-aminomutase, EC 5.4.3.8
   5-Aminolevulinate <=> L-Glutamate1-semialdehyde  (cytosol)
   Genes: peg.1205

6. 5-Aminolevulinate hydro-lyase(adding 5-aminolevulinate and, EC 4.2.1.24
   2 5-Aminolevulinate => 2 H2O + H+ + Porphobilinogen  (cytosol)
   Genes: (peg.2343) or (peg.3811)

7. Porphobilinogen ammonia-lyase (polymerizing), EC 4.3.1.8
   H2O + 4 Porphobilinogen => 4 NH3 + Hydroxymethylbilane  (cytosol)
   Genes: peg.3915

8. Hydroxymethylbilane hydro-lyase(cyclizing), EC 4.2.1.75
   Hydroxymethylbilane <=> H2O + UroporphyrinogenIII  (cytosol)
   Genes: peg.3916

9. Uroporphyrinogen-III carboxy-lyase, EC 4.1.1.37
   4 H+ + UroporphyrinogenIII <=> 4 CO2 + CoproporphyrinogenIII  (cytosol)
   Genes: peg.410

10. Coproporphyrinogen:oxygen oxidoreductase(decarboxylating), EC 1.3.3.3
   O2 + 2 H+ + CoproporphyrinogenIII <=> 2 H2O + 2 CO2 + ProtoporphyrinogenIX  (cytosol)
   Genes: peg.38

11. coproporphyrinogen-III:S-adenosyl-L-methionine, EC 1.3.99.22
   2 S-Adenosyl-L-methionine + CoproporphyrinogenIII <=> 2 CO2 + 2 L-Methionine + ProtoporphyrinogenIX + 2 5'-Deoxyadenosine  (cytosol)
   Genes: peg.4298

12. S-Adenosyl-L-methionine:uroporphyrin-III C-methyltransferase, EC 2.1.1.107
   2 S-Adenosyl-L-methionine + UroporphyrinogenIII <=> 2 S-Adenosyl-homocysteine + 2 H+ + Precorrin 2  (cytosol)
   Genes: peg.3389

13. Uroporphyrinogen I carboxy-lyase, EC 4.1.1.37
   4 H+ + UroporphyrinogenI <=> 4 CO2 + CoproporphyrinogenI  (cytosol)
   Genes: peg.410